One subsystem of blankName (saracardoso/Metabolic_Models), a genome-scale metabolic model of Homo sapiens: 4034 reactions and 586 genes (part 11 of 21).

1743. MAR07967
   androsterone-glucuronide [cytosol] + ATP [cytosol] + H2O [cytosol] → ADP [cytosol] + androsterone-glucuronide [extracellular] + H+ [cytosol] + Pi [cytosol]
   Genes: ABCC1

1744. MAR07975
   5alpha-dihydrotestosterone-sulfate [cytosol] → 5alpha-dihydrotestosterone-sulfate [extracellular] Closed in the default model.

1745. MAR07979
   testosterone sulfate [cytosol] → testosterone sulfate [extracellular] Closed in the default model.

1746. MAR07982
   ATP [cytosol] + etiocholan-3alpha-ol-17-one 3-glucuronide [cytosol] + H2O [cytosol] → ADP [cytosol] + etiocholan-3alpha-ol-17-one 3-glucuronide [extracellular] + H+ [cytosol] + Pi [cytosol]
   Genes: ABCC1

1747. MAR07986
   16-glucuronide-estriol [cytosol] + ATP [cytosol] + H2O [cytosol] → 16-glucuronide-estriol [extracellular] + ADP [cytosol] + H+ [cytosol] + Pi [cytosol]
   Genes: ABCC1

1748. MAR07990
   5alpha-dihydrotestosterone-glucuronide [cytosol] + ATP [cytosol] + H2O [cytosol] → 5alpha-dihydrotestosterone-glucuronide [extracellular] + ADP [cytosol] + H+ [cytosol] + Pi [cytosol]
   Genes: ABCC1

1749. MAR07994
   vitamin D2 [cytosol] ⇌ vitamin D2 [extracellular]

1750. MAR07997
   25-hydroxyvitamin D2 [cytosol] ⇌ 25-hydroxyvitamin D2 [extracellular]

1751. MAR08010
   calcidiol [cytosol] ⇌ calcidiol [extracellular]

1752. MAR08023
   [protein]-L-lysine [cytosol] → [protein]-L-lysine [extracellular] Closed in the default model.

1753. Peptide (Lysine) Nuclear Transport via Diffusion, EC 3.1.4.17
   [protein]-L-lysine [extracellular] ⇌ [protein]-L-lysine [nucleus]

1754. MAR08031
   debrisoquin [cytosol] ⇌ debrisoquin [extracellular]
   Genes: SLC22A2

1755. MAR08033
   4-hydroxy-debrisoquine [cytosol] ⇌ 4-hydroxy-debrisoquine [extracellular]

1756. MAR08035
   4-nitrocatechol [cytosol] → 4-nitrocatechol [extracellular] Closed in the default model.

1757. MAR08039
   coumarin [cytosol] → coumarin [extracellular] Closed in the default model.

1758. MAR08041
   umbelliferone [cytosol] → umbelliferone [extracellular] Closed in the default model.

1759. MAR08042
   antipyrine [cytosol] ⇌ antipyrine [extracellular]

1760. MAR08044
   edaravone [cytosol] ⇌ edaravone [extracellular]

1761. MAR08045
   omeprazole [cytosol] ⇌ omeprazole [extracellular]

1762. MAR08047
   5-hydroxy-omeprazole [cytosol] ⇌ 5-hydroxy-omeprazole [extracellular]

1763. MAR08048
   paclitaxel [cytosol] → paclitaxel [extracellular] Closed in the default model.

1764. MAR08050
   6-hydroxypaclitaxel [cytosol] → 6-hydroxypaclitaxel [extracellular] Closed in the default model.

1765. MAR08051
   tolbutamide [cytosol] → tolbutamide [extracellular] Closed in the default model.

1766. MAR08053
   4-hydroxy-tolbutamide [cytosol] → 4-hydroxy-tolbutamide [extracellular] Closed in the default model.

1767. MAR08054
   nifedipine [cytosol] → nifedipine [extracellular] Closed in the default model.

1768. MAR08056
   hydroxy-nifedipine [cytosol] → hydroxy-nifedipine [extracellular] Closed in the default model.

1769. MAR08057
   ebastine [cytosol] → ebastine [extracellular] Closed in the default model.

1770. MAR08061
   hydroxylated-ebastine [cytosol] → hydroxylated-ebastine [extracellular] Closed in the default model.

1771. MAR08073
   deoxyribose [cytosol] → deoxyribose [extracellular] Closed in the default model.

1772. MAR08079
   2-methylcitrate [cytosol] ⇌ 2-methylcitrate [extracellular]

1773. MAR08080
   3,4-dihydroxyphenylethyleneglycol [cytosol] ⇌ 3,4-dihydroxyphenylethyleneglycol [extracellular]

1774. MAR08095
   norepinephrine sulfate [cytosol] → norepinephrine sulfate [extracellular]

1775. MAR08101
   4-nitrophenyl-sulfate [cytosol] → 4-nitrophenyl-sulfate [extracellular] Closed in the default model.

1776. MAR08103
   4-pyridoxate [cytosol] + ATP [cytosol] + H2O [cytosol] → 4-pyridoxate [extracellular] + ADP [cytosol] + H+ [cytosol] + Pi [cytosol]

1777. MAR08104
   5-alpha-dihydrotestosterone [cytosol] ⇌ 5-alpha-dihydrotestosterone [extracellular]

1778. MAR08154
   gal-glcnac-gal-globoside [cytosol] → gal-glcnac-gal-globoside [extracellular] Closed in the default model.

1779. MAR08158
   sialyl(1,3)-sialyl(2,6)-galactosylgloboside [cytosol] → sialyl(1,3)-sialyl(2,6)-galactosylgloboside [extracellular] Closed in the default model.

1780. MAR08161
   sialyl(2,3)-sialyl(2,6)-galactosylgloboside [cytosol] → sialyl(2,3)-sialyl(2,6)-galactosylgloboside [extracellular] Closed in the default model.

1781. MAR08164
   disialylgalactosylgloboside [cytosol] ⇌ disialylgalactosylgloboside [extracellular]

1782. MAR08214
   digalactosylceramidesulfate [cytosol] ⇌ digalactosylceramidesulfate [extracellular]

1783. MAR08223
   fucosyl-galactosylgloboside [cytosol] → fucosyl-galactosylgloboside [extracellular] Closed in the default model.

1784. MAR08225
   acetyl-CoA [cytosol] → acetyl-CoA [Golgi apparatus]
   Genes: SLC33A1 Closed in the default model.

1785. MAR08229
   9-O-acetylated-GD3 [cytosol] ⇌ 9-O-acetylated-GD3 [extracellular]

1786. MAR08231
   9-O-acetylated-GT3 [cytosol] ⇌ 9-O-acetylated-GT3 [extracellular]

1787. MAR08240
   sphinganine-1-phosphate [cytosol] ⇌ sphinganine-1-phosphate [extracellular]

1788. MAR08247
   sphingosylphosphorylcholine [cytosol] → sphingosylphosphorylcholine [extracellular] Closed in the default model.

1789. MAR08253
   galgalgalthcrm heparan sulfate [cytosol] → galgalgalthcrm heparan sulfate [extracellular] Closed in the default model.

1790. MAR08266
   fucacgalfucgalacglcgalgluside heparan sulfate [cytosol] → fucacgalfucgalacglcgalgluside heparan sulfate [extracellular] Closed in the default model.

1791. MAR08270
   fucgalfucgalacglcgalgluside heparan sulfate [cytosol] → fucgalfucgalacglcgalgluside heparan sulfate [extracellular] Closed in the default model.

1792. MAR08273
   glycolipid [cytosol] → glycolipid [extracellular] Closed in the default model.

1793. MAR08283
   galfuc12gal14acglcgalgluside heparan sulfate [cytosol] → galfuc12gal14acglcgalgluside heparan sulfate [extracellular] Closed in the default model.

1794. MAR08290
   type III A glycolipid [cytosol] → type III A glycolipid [extracellular] Closed in the default model.

1795. MAR08297
   type IIIAb [cytosol] → type IIIAb [extracellular] Closed in the default model.

1796. MAR08300
   galfucgalacglcgal14acglcgalgluside heparan sulfate [cytosol] → galfucgalacglcgal14acglcgalgluside heparan sulfate [extracellular] Closed in the default model.

1797. MAR08304
   galgalfucfucgalacglcgalacglcgal14acglcgalgluside heparan sulfate [cytosol] → galgalfucfucgalacglcgalacglcgal14acglcgalgluside heparan sulfate [extracellular] Closed in the default model.

1798. MAR08311
   fucfucfucgalacglc13galacglcgal14acglcgalgluside heparan sulfate [cytosol] ⇌ fucfucfucgalacglc13galacglcgal14acglcgalgluside heparan sulfate [extracellular]

1799. MAR08313
   fucfuc132galacglcgal14acglcgalgluside heparan sulfate [cytosol] → fucfuc132galacglcgal14acglcgalgluside heparan sulfate [extracellular] Closed in the default model.

1800. MAR08315
   fucfucfucgalacglcgal14acglcgalgluside heparan sulfate [cytosol] → fucfucfucgalacglcgal14acglcgalgluside heparan sulfate [extracellular] Closed in the default model.

1801. MAR08321
   IV3Neu5Ac,III4Fuc-Lc4Cer [cytosol] → IV3Neu5Ac,III4Fuc-Lc4Cer [extracellular] Closed in the default model.

1802. MAR08324
   lacto-N-fucopentaosyl-III-ceramide [cytosol] → lacto-N-fucopentaosyl-III-ceramide [extracellular] Closed in the default model.

1803. MAR08329
   3,8-LD1 [cytosol] ⇌ 3,8-LD1 [extracellular]

1804. MAR08336
   III3Fuc-nLc6Cer [cytosol] → III3Fuc-nLc6Cer [extracellular] Closed in the default model.

1805. MAR08339
   VI3NeuAc-nLc6Cer [cytosol] → VI3NeuAc-nLc6Cer [extracellular] Closed in the default model.

1806. MAR08340
   L-arabinose [cytosol] ⇌ L-arabinose [extracellular]

1807. MAR08343
   L-arabitol [cytosol] → L-arabitol [extracellular]

1808. MAR08374
   chitin-component [cytosol] → chitin-component [extracellular] Closed in the default model.

1809. MAR08408
   H2O2 [cytosol] ⇌ H2O2 [extracellular]

1810. MAR08420
   2,6-dimethylheptanoyl-carnitine [cytosol] → 2,6-dimethylheptanoyl-carnitine [extracellular] Closed in the default model.

1811. MAR08520
   1-alkyl-2-lysoglycerol-3-phosphocholine [cytosol] → 1-alkyl-2-lysoglycerol-3-phosphocholine [extracellular] Closed in the default model.

1812. MAR08536
   tyramine-O-sulfate [cytosol] → tyramine-O-sulfate [extracellular] Closed in the default model.

1813. MAR08567
   maltodecaose [cytosol] → maltodecaose [extracellular] Closed in the default model.

1814. MAR08586
   maltose [cytosol] ⇌ maltose [extracellular]
   Genes: SLC2A3

1815. MAR08593
   androsterone [cytosol] ⇌ androsterone [extracellular]

1816. MAR08595
   limonene [cytosol] ⇌ limonene [extracellular]

1817. MAR08597
   (-)-trans-carveol [cytosol] ⇌ (-)-trans-carveol [extracellular]

1818. MAR08599
   perillyl alcohol [cytosol] → perillyl alcohol [extracellular] Closed in the default model.

1819. MAR08600
   (+)-alpha-pinene [cytosol] → (+)-alpha-pinene [extracellular] Closed in the default model.

1820. MAR08602
   alpha-pinene-oxide [cytosol] → alpha-pinene-oxide [extracellular] Closed in the default model.

1821. MAR08612
   aquacob(III)alamin [extracellular] → aquacob(III)alamin [cytosol]

1822. MAR08636
   cytosine [cytosol] ⇌ cytosine [extracellular]
   Genes: SLC29A2

1823. MAR08678
   cortisol [cytosol] ⇌ cortisol [extracellular]

1824. MAR08679
   corticosterone [cytosol] ⇌ corticosterone [extracellular]

1825. MAR08686
   3-mercaptolactate-cysteine-disulfide [cytosol] → 3-mercaptolactate-cysteine-disulfide [extracellular] Closed in the default model.

1826. MAR08696
   beta-carotene [cytosol] ⇌ beta-carotene [extracellular]

1827. MAR08723
   dopamine-3-O-sulfate [cytosol] → dopamine-3-O-sulfate [extracellular]

1828. MAR08732
   3 Na+ [extracellular] + selenate [extracellular] → 3 Na+ [cytosol] + selenate [cytosol]
   Genes: SLC13A1 Closed in the default model.

1829. MAR08760
   D-tagatose [extracellular] → D-tagatose [cytosol]

1830. MAR08797
   phenylacetylglutamine [cytosol] ⇌ phenylacetylglutamine [extracellular]

1831. MAR08846
   dehydroascorbic acid [cytosol] ⇌ dehydroascorbic acid [extracellular]
   Genes: SLC2A3 or SLC2A1 or SLC2A4

1832. MAR08849
   3,5,3-triiodothyronine-4-sulfate [cytosol] → 3,5,3-triiodothyronine-4-sulfate [extracellular] Closed in the default model.

1833. MAR08850
   ATP [cytosol] + H2O [cytosol] + testosterone glucuronide [cytosol] → ADP [cytosol] + H+ [cytosol] + Pi [cytosol] + testosterone glucuronide [extracellular]
   Genes: ABCC1

1834. MAR08852
   testosterone [cytosol] ⇌ testosterone [extracellular]

1835. MAR08853
   3 Na+ [extracellular] + thiosulfate [extracellular] → 3 Na+ [cytosol] + thiosulfate [cytosol]
   Genes: SLC13A1 Closed in the default model.

1836. MAR08854
   thromboxane A2 [cytosol] ⇌ thromboxane A2 [extracellular]

1837. MAR08861
   H2O [cytosol] + urea [cytosol] → H2O [extracellular] + urea [extracellular]
   Genes: SLC14A2 or SLC14A1 Closed in the default model.

1838. MAR08863
   12-hydroxydodecanoic acid [cytosol] → 12-hydroxydodecanoic acid [extracellular] Closed in the default model.

1839. MAR08864
   14-hydroxytetradecanoic acid [cytosol] → 14-hydroxytetradecanoic acid [extracellular] Closed in the default model.

1840. MAR08865
   16-hydroxyhexadecanoic acid [cytosol] → 16-hydroxyhexadecanoic acid [extracellular] Closed in the default model.

1841. MAR08866
   19-hydroxytestosterone [cytosol] → 19-hydroxytestosterone [extracellular] Closed in the default model.

1842. MAR08869
   aflatoxin B1-exo-8,9-epoxide [cytosol] → aflatoxin B1-exo-8,9-epoxide [extracellular] Closed in the default model.

1843. MAR08870
   estradiol-17beta [cytosol] ⇌ estradiol-17beta [extracellular]

1844. MAR08873
   IV3NeuAc,III3Fuc-nLc4Cer [cytosol] → IV3NeuAc,III3Fuc-nLc4Cer [extracellular] Closed in the default model.

1845. MAR08878
   globoside [cytosol] ⇌ globoside [extracellular]

1846. MAR08881
   GD1beta [cytosol] → GD1beta [extracellular] Closed in the default model.

1847. MAR08883
   GD1c [cytosol] ⇌ GD1c [extracellular]

1848. MAR08889
   betaine [extracellular] + 2 Na+ [extracellular] → betaine [cytosol] + 2 Na+ [cytosol]
   Genes: SLC6A12

1849. MAR08892, EC 3.6.3.10
   ATP [cytosol] + H2O [cytosol] + K+ [extracellular] → ADP [cytosol] + H+ [cytosol] + K+ [cytosol] + Pi [cytosol]
   Genes: (ATP4A and ATP4B) or (ATP12A and ATP4B) Closed in the default model.

1850. MAR08893
   glycerate [cytosol] → glycerate [extracellular]

1851. MAR08896
   GP1calpha [cytosol] → GP1calpha [extracellular] Closed in the default model.

1852. MAR08898
   GP1c [cytosol] → GP1c [extracellular] Closed in the default model.

1853. MAR08899
   GQ1balpha [cytosol] ⇌ GQ1balpha [extracellular]

1854. MAR08901
   GQ1b [cytosol] ⇌ GQ1b [extracellular]

1855. MAR08903
   GT1a [cytosol] ⇌ GT1a [extracellular]

1856. MAR08905
   4-hydroxy-17beta-estradiol [cytosol] → 4-hydroxy-17beta-estradiol [extracellular] Closed in the default model.

1857. MAR08907
   4-hydroxyphenylacetate [cytosol] ⇌ 4-hydroxyphenylacetate [extracellular]

1858. MAR08913
   lactose [Golgi apparatus] → lactose [cytosol] Closed in the default model.

1859. MAR08763
   lactose [cytosol] → lactose [lysosome] Closed in the default model.

1860. MAR08925
   Na+ [extracellular] + NH3 [cytosol] → Na+ [cytosol] + NH3 [extracellular]
   Genes: SLC9A3 or SLC9A1 or SLC9A2 Closed in the default model.

1861. MAR08927
   (1R,2S)-naphthalene 1,2-oxide [cytosol] → (1R,2S)-naphthalene 1,2-oxide [extracellular] Closed in the default model.

1862. MAR08931
   progesterone [cytosol] ⇌ progesterone [extracellular]

1863. MAR09173
   XTP [cytosol] ⇌ XTP [extracellular]

1864. MAR09175
   itaconate [cytosol] → itaconate [extracellular] Closed in the default model.

1865. MAR09176
   estriol [cytosol] ⇌ estriol [extracellular]

1866. MAR09182
   D-arginine [cytosol] ⇌ D-arginine [extracellular]

1867. MAR09183
   ADP-glucose [cytosol] → ADP-glucose [extracellular] Closed in the default model.

1868. MAR09184
   ADP-mannose [cytosol] → ADP-mannose [extracellular] Closed in the default model.

1869. MAR09185
   D-ribulose [cytosol] → D-ribulose [extracellular] Closed in the default model.

1870. MAR09187
   glucose-1,6-bisphosphate [cytosol] ⇌ glucose-1,6-bisphosphate [extracellular]

1871. MAR09188
   hyodeoxycholate [cytosol] → hyodeoxycholate [extracellular] Closed in the default model.

1872. MAR09189
   glycodeoxycholate [cytosol] → glycodeoxycholate [extracellular] Closed in the default model.

1873. MAR09192
   adrenaline [cytosol] → adrenaline [extracellular]
   Genes: SLC22A2 or SLC29A4 or SLC22A1 Closed in the default model.

1874. MAR09193
   agmatine [cytosol] ⇌ agmatine [extracellular]
   Genes: SLC22A2

1875. MAR09608
   lipoic acid [extracellular] + 2 Na+ [extracellular] → lipoic acid [cytosol] + 2 Na+ [cytosol]
   Genes: SLC5A6

1876. MAR09610
   Na+ [extracellular] + succinate [extracellular] → Na+ [cytosol] + succinate [cytosol]
   Genes: SLC13A2

1877. MAR09636
   L-iduronic acid [cytosol] → L-iduronic acid [extracellular]

1878. MAR09638
   4-aminobutanal [cytosol] ⇌ 4-aminobutanal [extracellular]

1879. MAR09639
   alloxan [cytosol] → alloxan [extracellular] Closed in the default model.

1880. MAR09641
   sphingosine [cytosol] ⇌ sphingosine [extracellular]

1881. MAR09642
   ADP-ribose-2-phosphate [cytosol] → ADP-ribose-2-phosphate [extracellular] Closed in the default model.

1882. MAR09643
   G00040 [cytosol] → G00040 [extracellular] Closed in the default model.

1883. MAR09644
   G00079 [cytosol] → G00079 [extracellular] Closed in the default model.

1884. MAR09645
   G00082 [cytosol] → G00082 [extracellular] Closed in the default model.

1885. MAR09647
   V3(NeuAc)2-Gb5Cer [cytosol] ⇌ V3(NeuAc)2-Gb5Cer [extracellular]

1886. MAR09651
   G00086 [cytosol] → G00086 [extracellular] Closed in the default model.

1887. MAR09652
   homovanillate [cytosol] → homovanillate [extracellular] Closed in the default model.

1888. MAR09656
   4-hydroxyretinoic acid [cytosol] → 4-hydroxyretinoic acid [extracellular] Closed in the default model.

1889. MAR09657
   3-deoxy-D-glycero-D-galacto-2-nonulosonic acid [cytosol] ⇌ 3-deoxy-D-glycero-D-galacto-2-nonulosonic acid [extracellular]

1890. MAR09659
   eumelanin [cytosol] → eumelanin [extracellular] Closed in the default model.

1891. MAR09720
   dolichol [cytosol] → dolichol [extracellular]

1892. MAR09728
   glycogen [cytosol] ⇌ glycogen [extracellular]

1893. MAR04312
   D-glucitol [cytosol] ⇌ D-glucitol [extracellular]
   Genes: ARCN1 or COPE or COPA or COPB1 or COPG2 or COPG1 or COPB2

1894. MAR08430
   creatine-phosphate [mitochondria] → creatine-phosphate [cytosol] Closed in the default model.

1895. Transport of Creatine Phosphate, Extracellular (Assumed Diffusion)
   creatine-phosphate [cytosol] → creatine-phosphate [extracellular] Closed in the default model.

1896. MAR08070
   (S)-3-sulfolactate [mitochondria] → (S)-3-sulfolactate [cytosol]

1897. MAR08071
   (S)-3-sulfolactate [cytosol] → (S)-3-sulfolactate [extracellular] Closed in the default model.

1898. MAR09015
   SAM [cytosol] → SAM [mitochondria]
   Genes: SLC25A26
   Evidence: PMID 14674884

1899. MAR09019
   CDP [cytosol] → CDP [mitochondria]

1900. MAR00166
   pentanoyl-CoA [cytosol] ⇌ pentanoyl-CoA [mitochondria]

1901. MAR00172
   heptanoyl-CoA [cytosol] → heptanoyl-CoA [mitochondria] Closed in the default model.

1902. MAR00175
   octanoyl-CoA [cytosol] → octanoyl-CoA [mitochondria] Closed in the default model.

1903. MAR00178
   nonanoyl-CoA [cytosol] → nonanoyl-CoA [mitochondria] Closed in the default model.

1904. MAR00182
   decanoyl-CoA [cytosol] ⇌ decanoyl-CoA [mitochondria]

1905. MAR00185
   undecanoyl-CoA [cytosol] → undecanoyl-CoA [mitochondria] Closed in the default model.

1906. MAR00578
   acyl-CoA pool [cytosol] → acyl-CoA pool [mitochondria]
   Evidence: PMID 1550861

1907. MAR00587
   CL pool [cytosol] ⇌ CL pool [mitochondria]

1908. MAR00962
   5(S)-HPETE [cytosol] ⇌ 5(S)-HPETE [mitochondria]

1909. MAR01145
   5-oxo-6-trans-LTB4 [cytosol] ⇌ 5-oxo-6-trans-LTB4 [mitochondria]

1910. MAR01173
   3-oxo-10(R)-hydroxy-octadeca-(6E,8E,12Z)-trienoate [cytosol] ⇌ 3-oxo-10(R)-hydroxy-octadeca-(6E,8E,12Z)-trienoate [mitochondria]

1911. MAR01187
   5-oxo-(6E)-12-epi-LTB4 [cytosol] ⇌ 5-oxo-(6E)-12-epi-LTB4 [mitochondria]

1912. MAR01215
   3-oxo-10(S)-hydroxy-octadeca-(6E,8E,12Z)-trienoate [cytosol] ⇌ 3-oxo-10(S)-hydroxy-octadeca-(6E,8E,12Z)-trienoate [mitochondria]

1913. MAR01243
   20-COOH-10,11-dihydro-LTB4 [cytosol] ⇌ 20-COOH-10,11-dihydro-LTB4 [mitochondria]

1914. MAR01267
   10,11-dihydro-LTB4-CoA [cytosol] → 10,11-dihydro-LTB4-CoA [mitochondria] Closed in the default model.

1915. MAR01284
   10,11-dihydro-12-epi-LTB4 [cytosol] ⇌ 10,11-dihydro-12-epi-LTB4 [mitochondria]

1916. MAR01572
   HMG-CoA [cytosol] ⇌ HMG-CoA [mitochondria]

1917. MAR01602
   5beta-cholestan-3alpha,7alpha,12alpha-triol [cytosol] → 5beta-cholestan-3alpha,7alpha,12alpha-triol [mitochondria]
   Evidence: PMID 12543708 Closed in the default model.

1918. MAR01925
   cholesterol-STAR [cytosol] → cholesterol-STAR [mitochondria] Closed in the default model.

1919. MAR01930
   isocaproic-aldehyde [mitochondria] → isocaproic-aldehyde [cytosol]

1920. MAR08100
   isocaproic-aldehyde [cytosol] ⇌ isocaproic-aldehyde [extracellular]

1921. MAR01936
   pregnenolone [cytosol] ⇌ pregnenolone [mitochondria]

1922. MAR01994
   11-deoxycortisol [cytosol] → 11-deoxycortisol [mitochondria]
   Evidence: PMID 15583024 Closed in the default model.

1923. MAR01997
   cortisol [cytosol] ⇌ cortisol [mitochondria]

1924. MAR02008
   11-deoxycorticosterone [cytosol] → 11-deoxycorticosterone [mitochondria]
   Evidence: PMID 15583024

1925. MAR02012
   aldosterone [mitochondria] → aldosterone [cytosol]

1926. MAR02013
   aldosterone [cytosol] ⇌ aldosterone [extracellular]

1927. MAR02065
   estrone-2,3-quinone [cytosol] → estrone-2,3-quinone [mitochondria] Closed in the default model.

1928. MAR02080
   estrone-3,4-quinone [cytosol] → estrone-3,4-quinone [mitochondria] Closed in the default model.

1929. MAR02094
   17beta-estradiol-3,4-quinone [cytosol] + H+ [inner mitochondria] → 17beta-estradiol-3,4-quinone [mitochondria] + H+ [mitochondria] Closed in the default model.

1930. MAR02105
   17beta-estradiol-2,3-quinone [cytosol] → 17beta-estradiol-2,3-quinone [mitochondria] Closed in the default model.

1931. MAR03762
   2-methyl-3-oxopropanoate [cytosol] → 2-methyl-3-oxopropanoate [mitochondria] Closed in the default model.

1932. MAR03789
   methylmalonate [cytosol] ⇌ methylmalonate [mitochondria]

1933. MAR03818
   L-glutamate 5-semialdehyde [cytosol] → L-glutamate 5-semialdehyde [mitochondria] Closed in the default model.

1934. MAR03946
   H2O2 [cytosol] → H2O2 [mitochondria] Closed in the default model.

1935. MAR03954
   aminoacetone [mitochondria] → aminoacetone [cytosol]

1936. Assumed Passive Diffusion into Extracellular Space
   aminoacetone [extracellular] ⇌ aminoacetone [cytosol]

1937. MAR04205
   thiamin-PP [cytosol] + H+ [inner mitochondria] → H+ [mitochondria] + thiamin-PP [mitochondria] Closed in the default model.

1938. MAR04266
   nicotinamide D-ribonucleotide [cytosol] → nicotinamide D-ribonucleotide [mitochondria] Closed in the default model.

1939. MAR04684
   phenylacetaldehyde [cytosol] + H+ [inner mitochondria] → H+ [mitochondria] + phenylacetaldehyde [mitochondria] Closed in the default model.

1940. MAR04720
   pantetheine [cytosol] → pantetheine [mitochondria] Closed in the default model.

1941. MAR04729
   N-pantothenoylcysteine [cytosol] ⇌ N-pantothenoylcysteine [mitochondria]

1942. MAR04738
   2-aminoadipate 6-semialdehyde [cytosol] + L-2-aminoadipate [mitochondria] → 2-aminoadipate 6-semialdehyde [mitochondria] + L-2-aminoadipate [cytosol] Closed in the default model.

1943. MAR04754
   protoporphyrinogen IX [cytosol] → protoporphyrinogen IX [mitochondria]
   Genes: ABCB6

1944. MAR04756
   protoporphyrin [cytosol] → protoporphyrin [mitochondria]
   Genes: ABCB6 Closed in the default model.

1945. MAR04760
   heme [cytosol] → heme [mitochondria]
   Genes: ABCB6
   Evidence: PMID 17785948 Closed in the default model.

1946. MAR04843
   GDP [cytosol] + GTP [mitochondria] → GDP [mitochondria] + GTP [cytosol]
   Genes: ALDH3A1 or ALDH3B2 or ALDH1A3
   Evidence: PMID 11078702 Closed in the default model.

1947. MAR04850
   dUMP [mitochondria] → dUMP [cytosol]
   Evidence: PMID 12657464, 14519855, 16194150

1948. MAR07859
   dUMP [cytosol] ⇌ dUMP [nucleus]

1949. MAR04870
   malonate [cytosol] + Pi [mitochondria] → malonate [mitochondria] + Pi [cytosol]
   Genes: SLC25A10
   Evidence: PMID 14598172, 10585886, 4424886, 4441366, 5099217, 8329439 Closed in the default model.

1950. MAR04871
   malonate [cytosol] + sulfate [mitochondria] → malonate [mitochondria] + sulfate [cytosol]
   Genes: SLC25A10
   Evidence: PMID 14598172, 10585886, 4424886, 4441366, 5099217, 8329439 Closed in the default model.

1951. MAR04872
   malonate [cytosol] + sulfite [mitochondria] → malonate [mitochondria] + sulfite [cytosol]
   Genes: SLC25A10
   Evidence: PMID 14598172, 10585886, 4424886, 4441366, 5099217, 8329439 Closed in the default model.

1952. MAR04874
   NH3 [cytosol] ⇌ NH3 [mitochondria]
   Evidence: PMID 3888072

1953. MAR04888
   H2O [cytosol] → H2O [mitochondria]
   Genes: AQP8
   Evidence: PMID 3888072, 4684694 Closed in the default model.

1954. MAR04898
   O2 [cytosol] ⇌ O2 [mitochondria]

1955. MAR04905
   ATP [cytosol] + Pi [mitochondria] → ATP [mitochondria] + Pi [cytosol]
   Evidence: PMID 8132483 Closed in the default model.

1956. MAR04914
   CoA [cytosol] ⇌ CoA [mitochondria]
   Genes: SLC25A16 or SLC25A42
   Evidence: PMID 14598172, 19429682

1957. MAR04922
   CO2 [cytosol] ⇌ CO2 [mitochondria]
   Evidence: PMID 3888072, 911815

1958. MAR04951
   urea [cytosol] ⇌ urea [mitochondria]
   Genes: AQP9
   Evidence: PMID 10505683, 10747366, 11546670, 12571750, 12856182, 8514890, 9124577

1959. MAR04979
   thymine [cytosol] → thymine [mitochondria]
   Evidence: PMID 12838422, 168203, 3728675, 8438778, 12006583, 14747464, 16595656, 17187757, 17279066, 6778226, 7479738, 7419607, 1260500

1960. MAR04998
   dGMP [mitochondria] → dGMP [cytosol] Closed in the default model.

1961. MAR05014
   dihydrothymine [mitochondria] → dihydrothymine [cytosol]
   Evidence: PMID 1260500

1962. Transport of 5, 6-Dihydrothymine, Sodium Symport, EC 3.1.1.4
   dihydrothymine [cytosol] + Na+ [cytosol] ⇌ Na+ [extracellular] + dihydrothymine [extracellular]

1963. Transport of 5, 6-Dihydrothymine, Diffusion, EC 3.1.1.4
   dihydrothymine [cytosol] → dihydrothymine [extracellular] Closed in the default model.

1964. MAR05022
   NH4+ [cytosol] → NH4+ [mitochondria]
   Genes: RHAG or RHBG or RHCG Closed in the default model.

1965. MAR05036
   guanosine [mitochondria] → guanosine [cytosol]
   Genes: SLC29A1
   Evidence: PMID 12838422, 12006583, 14747464, 16595656, 17187757, 17279066, 7479738

1966. MAR05037
   guanosine [cytosol] → guanosine [extracellular]
   Genes: SLC29A1 or SLC29A2
   Evidence: PMID 12838422, 12006583, 14747464, 16595656, 17187757, 17279066, 7479738 Closed in the default model.

1967. MAR05129
   guanosine [extracellular] + Na+ [extracellular] → guanosine [cytosol] + Na+ [cytosol]
   Genes: SLC28A2 or SLC28A3
   Evidence: PMID 12856181, 10772724 Closed in the default model.

1968. MAR07729
   guanosine [cytosol] → guanosine [lysosome]
   Genes: SLC29A3 Closed in the default model.

1969. MAR06360
   guanosine [extracellular] + 2 Na+ [extracellular] → guanosine [cytosol] + 2 Na+ [cytosol]
   Genes: SLC28A3
   Evidence: PMID 12856181

1970. Guanosine Transport in via Proton Symport Reversible
   guanosine [extracellular] + H+ [extracellular] → guanosine [cytosol] + H+ [cytosol]
   Genes: SLC28A3 Closed in the default model.

1971. MAR05043
   Pi [cytosol] + H+ [inner mitochondria] → H+ [mitochondria] + Pi [mitochondria]
   Genes: SLC25A3
   Evidence: PMID 14598172, 18406340, 2670944, 8132483

1972. MAR05222
   mitoApo-[ACP] [cytosol] → mitoApo-[ACP] [mitochondria] Closed in the default model.

1973. MAR05225
   STAR [mitochondria] → STAR [cytosol] Closed in the default model.

1974. MAR05224
   STAR [cytosol] → STAR [lysosome] Closed in the default model.

1975. MAR05304
   dTMP [cytosol] ⇌ dTMP [mitochondria]
   Evidence: PMID 17124168

1976. MAR05361
   propanoyl-CoA [cytosol] ⇌ propanoyl-CoA [mitochondria]

1977. MAR06328
   ADP [cytosol] + ATP [mitochondria] ⇌ ADP [mitochondria] + ATP [cytosol]
   Genes: SLC25A5 or SLC25A4 or SLC25A6
   Evidence: PMID 1459, 18406340, 8132483, 14598172

1978. MAR06338
   ATP [mitochondria] + dATP [cytosol] → ATP [cytosol] + dATP [mitochondria]
   Genes: SLC25A19
   Evidence: PMID 14598172

1979. MAR06339
   ATP [mitochondria] + dGTP [cytosol] → ATP [cytosol] + dGTP [mitochondria]
   Genes: SLC25A19
   Evidence: PMID 14598172

1980. MAR06340
   ATP [mitochondria] + dUTP [cytosol] → ATP [cytosol] + dUTP [mitochondria]
   Genes: SLC25A19
   Evidence: PMID 14598172

1981. MAR06341
   ADP [mitochondria] + dATP [cytosol] → ADP [cytosol] + dATP [mitochondria]
   Genes: SLC25A19
   Evidence: PMID 14598172

1982. MAR06342
   ADP [mitochondria] + dGTP [cytosol] → ADP [cytosol] + dGTP [mitochondria]
   Genes: SLC25A19
   Evidence: PMID 14598172

1983. MAR06343
   ADP [mitochondria] + dUTP [cytosol] → ADP [cytosol] + dUTP [mitochondria]
   Genes: SLC25A19
   Evidence: PMID 14598172

1984. MAR06438
   3-carboxy-alpha-chromanol [cytosol] ⇌ 3-carboxy-alpha-chromanol [mitochondria]

1985. MAR06454
   gamma-carboxyethyl-hydroxychroman [mitochondria] → gamma-carboxyethyl-hydroxychroman [cytosol]

1986. MAR06469
   13-carboxy-gamma-tocopherol [cytosol] → 13-carboxy-gamma-tocopherol [mitochondria]

1987. MAR06513
   FAD [mitochondria] + FADH2 [cytosol] → FAD [cytosol] + FADH2 [mitochondria] Closed in the default model.

1988. MAR06517
   hydrogen-cyanide [cytosol] → hydrogen-cyanide [mitochondria] Closed in the default model.

1989. MAR06890
   4-hydroxybenzoate [cytosol] ⇌ 4-hydroxybenzoate [mitochondria]

1990. MAR06902
   all-trans-decaprenyl-diphosphate [cytosol] ⇌ all-trans-decaprenyl-diphosphate [mitochondria]

1991. MAR07638
   H+ [cytosol] → H+ [mitochondria]
   Genes: SLC25A14 or UCP1 or SLC25A27 or UCP3 or UCP2 Closed in the default model.

1992. MAR07708
   glyoxalate [cytosol] ⇌ glyoxalate [mitochondria]

1993. MAR07757
   succinyl-CoA [cytosol] + H+ [inner mitochondria] → H+ [mitochondria] + succinyl-CoA [mitochondria]
   Genes: DBI

1994. MAR07769
   SAH [cytosol] + SAM [mitochondria] ⇌ SAH [mitochondria] + SAM [cytosol]
   Genes: SLC25A26
   Evidence: PMID 14674884

1995. MAR07833
   ATP [mitochondria] + dTTP [cytosol] → ATP [cytosol] + dTTP [mitochondria]
   Genes: SLC25A19

1996. MAR07834
   ADP [mitochondria] + dTTP [cytosol] → ADP [cytosol] + dTTP [mitochondria]
   Genes: SLC25A19

1997. MAR07845
   ADP [mitochondria] + dCTP [cytosol] → ADP [cytosol] + dCTP [mitochondria]
   Genes: SLC25A19

1998. MAR07846
   ATP [mitochondria] + dCTP [cytosol] → ATP [cytosol] + dCTP [mitochondria]
   Genes: SLC25A19

1999. MAR07914
   10-formyl-THF-glu(5) [mitochondria] → 10-formyl-THF-glu(5) [cytosol] Closed in the default model.

2000. MAR07915
   10-formyl-THF-glu(5) [cytosol] → 10-formyl-THF-glu(5) [lysosome] Closed in the default model.

2001. MAR07917
   10-formyl-THF-glu(6) [mitochondria] → 10-formyl-THF-glu(6) [cytosol] Closed in the default model.

2002. MAR07918
   10-formyl-THF-glu(6) [cytosol] → 10-formyl-THF-glu(6) [lysosome] Closed in the default model.

2003. MAR07923
   10-formyl-THF-glu(7) [mitochondria] → 10-formyl-THF-glu(7) [cytosol]

2004. MAR07924
   10-formyl-THF-glu(7) [cytosol] → 10-formyl-THF-glu(7) [lysosome]

2005. MAR07995
   vitamin D2 [cytosol] ⇌ vitamin D2 [mitochondria]

2006. MAR07998
   25-hydroxyvitamin D2 [cytosol] ⇌ 25-hydroxyvitamin D2 [mitochondria]

2007. MAR08000
   (24R)-24,25-dihydroxycalciol [mitochondria] → (24R)-24,25-dihydroxycalciol [cytosol] Closed in the default model.

2008. MAR08007
   (24R)-24,25-dihydroxycalciol [cytosol] → (24R)-24,25-dihydroxycalciol [extracellular] Closed in the default model.

2009. MAR08001
   24R,25-dihyoxyvitamin D2 [mitochondria] → 24R,25-dihyoxyvitamin D2 [cytosol]

2010. MAR08002
   24R,25-dihyoxyvitamin D2 [cytosol] → 24R,25-dihyoxyvitamin D2 [extracellular]

2011. MAR08009
   calcidiol [cytosol] ⇌ calcidiol [mitochondria]

2012. MAR08089
   L-3-amino-isobutanoate [mitochondria] → L-3-amino-isobutanoate [cytosol]
   Genes: ABAT

2013. MAR08090
   L-3-amino-isobutanoate [cytosol] → L-3-amino-isobutanoate [extracellular] Closed in the default model.

2014. 3-Amino-Isobutyrate Transport, Sodium Symport
   L-3-amino-isobutanoate [extracellular] + 2 Na+ [extracellular] ⇌ L-3-amino-isobutanoate [cytosol] + 2 Na+ [cytosol]
   Evidence: PMID 21501141, 15058382, 18195088

2015. 3-Amino-Isobutyrate Transport, Proton Symport
   H+ [extracellular] + L-3-amino-isobutanoate [extracellular] → H+ [cytosol] + L-3-amino-isobutanoate [cytosol]
   Evidence: PMID 21501141, 15058382, 18195088 Closed in the default model.

2016. MAR08120
   pentaglutamyl-folate(THF) [mitochondria] → pentaglutamyl-folate(THF) [cytosol] Closed in the default model.

2017. MAR08119
   pentaglutamyl-folate(THF) [cytosol] → pentaglutamyl-folate(THF) [lysosome] Closed in the default model.

2018. MAR08122
   hexaglutamyl-folate(DHF) [mitochondria] → hexaglutamyl-folate(DHF) [cytosol] Closed in the default model.

2019. MAR08121
   hexaglutamyl-folate(DHF) [cytosol] → hexaglutamyl-folate(DHF) [lysosome] Closed in the default model.

2020. MAR08124
   hexaglutamyl-folate(THF) [mitochondria] → hexaglutamyl-folate(THF) [cytosol] Closed in the default model.

2021. MAR08123
   hexaglutamyl-folate(THF) [cytosol] → hexaglutamyl-folate(THF) [lysosome] Closed in the default model.

2022. MAR08126
   heptaglutamyl-folate(DHF) [mitochondria] → heptaglutamyl-folate(DHF) [cytosol]

2023. MAR08125
   heptaglutamyl-folate(DHF) [cytosol] → heptaglutamyl-folate(DHF) [lysosome]

2024. MAR08128
   heptaglutamyl-folate(THF) [mitochondria] → heptaglutamyl-folate(THF) [cytosol]

2025. MAR08127
   heptaglutamyl-folate(THF) [cytosol] → heptaglutamyl-folate(THF) [lysosome]

2026. MAR08356
   acetaldehyde [cytosol] → acetaldehyde [mitochondria] Closed in the default model.

2027. MAR08411
   O2- [cytosol] → O2- [mitochondria] Closed in the default model.

2028. MAR08505
   lactaldehyde [cytosol] → lactaldehyde [mitochondria] Closed in the default model.

2029. MAR08510
   (R)-S-lactoylglutathione [cytosol] ⇌ (R)-S-lactoylglutathione [mitochondria]

2030. MAR08562
   indole-3-acetaldehyde [cytosol] → indole-3-acetaldehyde [mitochondria] Closed in the default model.

2031. MAR08614
   cob(II)alamin [cytosol] → cob(II)alamin [mitochondria]
   Genes: MMAA

2032. MAR08627
   N-acetyl-L-aspartate [mitochondria] → N-acetyl-L-aspartate [cytosol] Closed in the default model.

2033. Transport of N-Acetyl-L-Aspartate
   3 Na+ [cytosol] + N-acetyl-L-aspartate [cytosol] → 3 Na+ [extracellular] + N-acetyl-L-aspartate [extracellular]
   Evidence: PMID 15836629 Closed in the default model.

2034. MAR08680
   corticosterone [cytosol] → corticosterone [mitochondria] Closed in the default model.

2035. MAR08776
   hydroxypyruvate [cytosol] → hydroxypyruvate [mitochondria] Closed in the default model.

2036. MAR08848
   thiocyanate [mitochondria] → thiocyanate [cytosol] Closed in the default model.

2037. MAR06514
   thiocyanate [cytosol] ⇌ thiocyanate [extracellular]

2038. MAR09174
   itaconate [cytosol] → itaconate [mitochondria] Closed in the default model.

2039. MAR09194
   agmatine [cytosol] ⇌ agmatine [mitochondria]

2040. MAR09675
   glycolate [mitochondria] ⇌ glycolate [cytosol]

2041. MAR07705
   glycolate [cytosol] → glycolate [peroxisome] Closed in the default model.

2042. Diffusion of Glycolate
   glycolate [cytosol] ⇌ glycolate [extracellular]

2043. MAR09676
   indoleacetate [mitochondria] → indoleacetate [cytosol] Closed in the default model.

2044. Transport of Indole-3-Acetate
   indoleacetate [cytosol] ⇌ indoleacetate [extracellular]

2045. MAR09677
   L-1-pyrroline-3-hydroxy-5-carboxylate [mitochondria] → L-1-pyrroline-3-hydroxy-5-carboxylate [cytosol] Closed in the default model.

2046. MAR01135
   20-COOH-LTB4 [cytosol] → 20-COOH-LTB4 [peroxisome] Closed in the default model.

2047. MAR01144
   5-oxo-6-trans-LTB4 [cytosol] ⇌ 5-oxo-6-trans-LTB4 [peroxisome]

2048. MAR01172
   3-oxo-10(R)-hydroxy-octadeca-(6E,8E,12Z)-trienoate [cytosol] ⇌ 3-oxo-10(R)-hydroxy-octadeca-(6E,8E,12Z)-trienoate [peroxisome]

2049. MAR01188
   5-oxo-(6E)-12-epi-LTB4 [cytosol] ⇌ 5-oxo-(6E)-12-epi-LTB4 [peroxisome]

2050. MAR01214
   3-oxo-10(S)-hydroxy-octadeca-(6E,8E,12Z)-trienoate [cytosol] ⇌ 3-oxo-10(S)-hydroxy-octadeca-(6E,8E,12Z)-trienoate [peroxisome]

2051. MAR01242
   20-COOH-10,11-dihydro-LTB4 [cytosol] ⇌ 20-COOH-10,11-dihydro-LTB4 [peroxisome]

2052. MAR01268
   10,11-dihydro-LTB4-CoA [cytosol] → 10,11-dihydro-LTB4-CoA [peroxisome] Closed in the default model.

2053. MAR01283
   10,11-dihydro-12-epi-LTB4 [cytosol] ⇌ 10,11-dihydro-12-epi-LTB4 [peroxisome]

2054. MAR01443
   (R)-mevalonate [cytosol] ⇌ (R)-mevalonate [peroxisome]
   Genes: SLC16A1
   Evidence: PMID 17180682

2055. MAR02067
   estrone-2,3-quinone [cytosol] → estrone-2,3-quinone [peroxisome] Closed in the default model.

2056. MAR02082
   estrone-3,4-quinone [cytosol] → estrone-3,4-quinone [peroxisome] Closed in the default model.

2057. MAR02093
   17beta-estradiol-3,4-quinone [cytosol] → 17beta-estradiol-3,4-quinone [peroxisome] Closed in the default model.

2058. MAR02104
   17beta-estradiol-2,3-quinone [cytosol] → 17beta-estradiol-2,3-quinone [peroxisome] Closed in the default model.

2059. MAR02407
   (6Z,9Z,12Z,15Z,18Z)-tetracosapentaenoyl-CoA [cytosol] ⇌ (6Z,9Z,12Z,15Z,18Z)-tetracosapentaenoyl-CoA [peroxisome]
   Genes: ABCD1

2060. MAR02509
   (6Z,9Z,12Z,15Z,18Z,21Z)-tetracosahexaenoyl-CoA [cytosol] ⇌ (6Z,9Z,12Z,15Z,18Z,21Z)-tetracosahexaenoyl-CoA [peroxisome]
   Genes: ABCD1

2061. MAR02547
   5-oxo-EPE [cytosol] ⇌ 5-oxo-EPE [peroxisome]

2062. MAR03008
   ATP [cytosol] + H2O [cytosol] + propanoyl-CoA [cytosol] → ADP [cytosol] + H+ [cytosol] + Pi [cytosol] + propanoyl-CoA [peroxisome]
   Genes: IDH3G or PDZD4 or ABCD1 or SLC6A8 or PNCK or DUSP9 or SSR4 or SRPK3 or BCAP31 or PLXNB3 or L1CAM
   Evidence: PMID 18619829 Closed in the default model.

2063. MAR03017
   (13Z)-eicosenoyl-CoA [cytosol] + ATP [cytosol] + H2O [cytosol] → (13Z)-eicosenoyl-CoA [peroxisome] + ADP [cytosol] + H+ [cytosol] + Pi [cytosol]
   Genes: IDH3G or PDZD4 or ABCD1 or SLC6A8 or PNCK or DUSP9 or SSR4 or SRPK3 or BCAP31 or PLXNB3 or L1CAM
   Evidence: PMID 18619829

Subsystem: Transport reactions